Lachnospiraceae_species_MODEL (pavan-kumar-s/community_modelling): Glyoxylate and dicarboxylate metabolism
Organism: an organism or community that the file does not name
6 reactions and 8 genes.
The model file names no subsystems; reactions are grouped by the subsystem or pathway that their identifiers have in BiGG, VMH, KEGG or MetaCyc, so a group may be only a fragment of its pathway.

- (R)-3-Hydroxybutanoyl-CoA <=> H2O + Crotonyl-CoA in the cytosol. (3R)-3-Hydroxybutanoyl-CoA hydro-lyase (EC 4.2.1.55), encoded by Lachnospiraceae_species.CDS.1778. KEGG R03027; MetaNetX MNXR107898.
- NAD + Glycerate <=> NADH + H+ + Tartronate semialdehyde in the cytosol. (R)-Glycerate:NAD+ oxidoreductase (EC 1.1.1.60), encoded by Lachnospiraceae_species.CDS.1096 and Lachnospiraceae_species.CDS.101. Rhea 18848; KEGG R01745; MetaNetX MNXR100682, MNXR141901.
- NADP + Glycerate <=> NADPH + H+ + Tartronate semialdehyde in the cytosol. (R)-Glycerate:NADP+ oxidoreductase (EC 1.1.1.60), encoded by Lachnospiraceae_species.CDS.1096 and Lachnospiraceae_species.CDS.101. Rhea 18844; KEGG R01747; MetaNetX MNXR141902, MNXR107151.
- Tartrate => H2O + Oxaloacetate in the cytosol. (R,R)-tartrate hydro-lyase (oxaloacetate-forming) (EC 4.2.1.32), encoded by Lachnospiraceae_species.CDS.2117 or Lachnospiraceae_species.CDS.2118. Rhea 15416; KEGG R00339; MetaNetX MNXR104718.
- 4-Hydroxy-2-oxoglutarate <=> Pyruvate + Glyoxalate in the cytosol. 4-hydroxy-2-oxoglutarate glyoxylate-lyase (pyruvate-forming) (EC 4.1.3.16, 4.1.3.42), encoded by Lachnospiraceae_species.CDS.1768 and Lachnospiraceae_species.CDS.1145. Rhea 18172; KEGG R00470; MetaNetX MNXR97219.
- H2O + 2-Phosphoglycolate => Phosphate + Glycolate in the cytosol. 2-Phosphoglycolate phosphohydrolase (EC 3.1.3.18), encoded by Lachnospiraceae_species.CDS.2500. Rhea 14370, 14372; KEGG R01334; MetaNetX MNXR102543.